Pathway: Bacterial chemotaxis - Aeromonas sp. ASNIH5
KEGG pathway aes02030
Organism: Aeromonas sp. ASNIH5 (Prokaryotes > Bacteria > other Gammaproteobacteria > Aeromonas)
Derived from the reference map by orthology, which does not show that the pathway is active here.
Only part of this genome's gene assignments is listed here.
Class: Cellular Processes > Cell motility

Chemotaxis is the process by which cells sense chemical gradients in their environment and then move towards more favorable conditions. In chemotaxis, events at the receptors control autophosphorylation of the CheA histidine kinase, and the phosphohistidine is the substrate for the response regulator CheY, which catalyzes the transfer of the phosphoryl group to a conserved aspartate. The resulting CheY-P can interact with the switch mechanism in the motor. This interaction causes a change in behavior, such as in direction or speed of rotation of flagella.

Interactions and regulation (reference wiring, genes placed by orthology)
Key: -> activation, -| inhibition, => induced expression, =| repressed expression, --- binding, -+- dissociation, ..> indirect effect, -/- lost interaction, ... state change.
C2U30_07220 [cheA] -> C2U30_07230 [cheY]; C2U30_07215 [cheB]; C2U30_09805 [cheV]/C2U30_19720 [cheV]/C2U30_22385 [cheV] (phosphorylation)
C2U30_07215 [cheB] -> C2U30_01790 [mcp] group (C2U30_01790 [mcp], C2U30_03035 [mcp], C2U30_04755 [mcp], C2U30_05145 [mcp], C2U30_05195 [mcp], C2U30_05350 [mcp], C2U30_05405 [mcp], C2U30_06030 [mcp], C2U30_06035 [mcp], C2U30_06675 [mcp], C2U30_07995 [mcp], C2U30_08720 [mcp], C2U30_09050 [mcp], C2U30_10695 [mcp], C2U30_12070 [mcp], C2U30_12130 [mcp], C2U30_12930 [mcp], C2U30_13000 [mcp], C2U30_16435 [mcp], C2U30_17030 [mcp], C2U30_18095 [mcp], C2U30_18420 [mcp], C2U30_19010 [mcp], C2U30_20200 [mcp], C2U30_20355 [mcp], C2U30_21455 [mcp]); C2U30_00850 [aer] group (C2U30_00850 [aer], C2U30_07400 [aer], C2U30_10290 [aer], C2U30_14045 [aer], C2U30_18220 [aer]) (demethylation, inhibition)
C2U30_00850 [aer] group -> the complex of C2U30_07190 [cheW]/C2U30_07195 [cheW] + C2U30_07220 [cheA]
C2U30_01790 [mcp] group -> the complex of C2U30_07190 [cheW]/C2U30_07195 [cheW] + C2U30_07220 [cheA]
C2U30_07230 [cheY] ..> the complex of fliN + C2U30_07285 [fliM] + C2U30_07315 [fliG]
the complex of fliN + C2U30_07285 [fliM] + C2U30_07315 [fliG] ..> the complex of motC/C2U30_01355 [motA]/C2U30_08495 [motA] + motB/C2U30_01350 [motB]/C2U30_07205 [motB]
C2U30_22390 [cheR] -> C2U30_01790 [mcp] group; C2U30_00850 [aer] group (methylation, inhibition)
C2U30_07225 [cheZ] -| C2U30_07230 [cheY] (dephosphorylation)
C2U30_17485 [cheX] -| C2U30_07230 [cheY] (dephosphorylation)
fliN -| C2U30_07230 [cheY] (dephosphorylation)
Maltose -> C2U30_05725 [malE]
D-Ribose -> C2U30_02470 [rbsB]
D-Galactose -> C2U30_13015 [mglB]

Genes
C2U30_22390: chemotaxis protein CheR [K00575; EC 2.1.1.80]
C2U30_07315: flagellar motor switch protein FliG [K02410]
C2U30_07285: flagellar motor switch protein FliM [K02416]
fliN (C2U30_07280): flagellar motor switch protein FliN [K02417]
C2U30_01355: chemotaxis protein MotA [K02556]
motC (C2U30_07210): flagellar motor protein [K02556]
C2U30_08495: flagellar motor protein PomA [K02556]
C2U30_01350: flagellar motor protein MotB [K02557]
C2U30_07205: cell envelope biogenesis protein OmpA [K02557]
motB (C2U30_08490): flagellar motor protein MotB [K02557]
C2U30_01790: methyl-accepting chemotaxis protein [K03406]
C2U30_03035: methyl-accepting chemotaxis protein [K03406]
C2U30_04755: methyl-accepting chemotaxis protein [K03406]
C2U30_05145: methyl-accepting chemotaxis protein [K03406]
C2U30_05195: methyl-accepting chemotaxis protein [K03406]
C2U30_05350: methyl-accepting chemotaxis protein [K03406]
C2U30_05405: methyl-accepting chemotaxis protein [K03406]
C2U30_06030: methyl-accepting chemotaxis protein [K03406]
C2U30_06035: methyl-accepting chemotaxis protein [K03406]
C2U30_06675: methyl-accepting chemotaxis protein [K03406]
C2U30_07995: methyl-accepting chemotaxis protein [K03406]
C2U30_08720: methyl-accepting chemotaxis protein [K03406]
C2U30_09050: methyl-accepting chemotaxis protein [K03406]
C2U30_10695: methyl-accepting chemotaxis protein [K03406]
C2U30_12070: methyl-accepting chemotaxis protein [K03406]
C2U30_12130: methyl-accepting chemotaxis protein [K03406]
C2U30_12930: methyl-accepting chemotaxis protein [K03406]
C2U30_13000: methyl-accepting chemotaxis protein [K03406]
C2U30_16435: chemotaxis protein [K03406]
C2U30_17030: methyl-accepting chemotaxis protein [K03406]
C2U30_18095: chemotaxis protein [K03406]
C2U30_18420: methyl-accepting chemotaxis protein [K03406]
C2U30_19010: methyl-accepting chemotaxis protein [K03406]
C2U30_20200: methyl-accepting chemotaxis protein [K03406]
C2U30_20355: methyl-accepting chemotaxis protein [K03406]
C2U30_21455: hypothetical protein [K03406]
C2U30_07220: chemotaxis protein CheA [K03407; EC 2.7.13.3]
C2U30_07190: chemotaxis protein CheW [K03408]
C2U30_07195: chemotaxis protein CheW [K03408]
C2U30_17485: chemotaxis protein CheX [K03409]
C2U30_07215: chemotaxis response regulator protein-glutamate methylesterase [K03412; EC 3.1.1.61, 3.5.1.44]
C2U30_07230: chemotaxis protein CheY [K03413]
C2U30_07225: protein phosphatase CheZ [K03414]
C2U30_09805: chemotaxis protein CheV [K03415]
C2U30_19720: chemotaxis protein CheW [K03415]
C2U30_22385: chemotaxis protein CheV [K03415]
C2U30_00850: aerotaxis receptor Aer [K03776]
C2U30_07400: aerotaxis receptor Aer [K03776]
C2U30_10290: chemotaxis protein [K03776]
C2U30_14045: chemotaxis protein [K03776]
C2U30_18220: chemotaxis protein [K03776]
C2U30_05725: maltose/maltodextrin ABC transporter substrate-binding protein MalE [K10108]
C2U30_02470: ribose ABC transporter substrate-binding protein RbsB [K10439]
C2U30_13015: galactose/glucose ABC transporter substrate-binding protein MglB [K10540]
